One subsystem of AGORA2 Escherichia coli KTE104, a genome-scale metabolic model of Escherichia coli KTE104, version 2.01: 3 reactions and 8 genes.

- L-cysteate(1-) + H+ → CO2 + Taurine in the cytosol. 3-Sulfoalanine Carboxy-Lyase (EC 4.1.1.15, 4.1.1.29), encoded by WP_001295380.1 or WP_001535041.1.
- L-arginine + Taurine ⇌ Ornithine + Taurocyamine in the cytosol. L-arginine:taurine amidinotransferase, encoded by WI5_RS03775 or WI5_RS21435 or WI5_RS11915 or WP_001003694.1 or WI5_RS01260.
- H2O + Hypotaurine + NAD+ ⇌ H+ + NADH + Taurine in the cytosol. Hypotaurine:NAD+ Oxidoreductase, encoded by WP_000160795.1.

Subsystem: Taurine and hypotaurine metabolism